Transport, Outer Membrane in Pseudomonas putida KT2440
Subsystem of m9-EX_glc_e:3.72-EX_fru_e:0.66Context_Model (extrevaro/e-merlin), a genome-scale metabolic model of Pseudomonas putida KT2440. It holds 46 reactions and 12 genes.
The model file names no subsystems; reactions are grouped by the subsystem or pathway that their identifiers have in BiGG, VMH, KEGG or MetaCyc, so a group may be only a fragment of its pathway.

reaction | equation | compartment | EC | gene rule | PMID
Benzoate transport via diffusion (extracellular to periplasm) | Benzoate [extracellular space] ⇌ Benzoate [periplasm] | several | - | PP_3168 | -
L Carnosine transport via diffusion  extracellular to periplasm | L-Carnosine [extracellular space] ⇌ L-Carnosine [periplasm] | several | - | PP_0883 | -
Cob(1)alamin transport via ton system (extermal) | Cob(I)alamin [extracellular space] + H+ [periplasm] → Cob(I)alamin [periplasm] + H+ [cytosol] | several | - | PP_0525 and PP_5306 and PP_5307 and PP_5308 | -
D lysine transport via diffusion  extracellular to periplasm | D-Lysine [extracellular space] ⇌ D-Lysine [periplasm] | several | - | PP_1206 | -
L Glycinylglutamine transport via diffusion  extracellular to periplasm | L glycinylglutamine [extracellular space] ⇌ L glycinylglutamine [periplasm] | several | - | PP_0883 | -
L Histidinylglycine transport via diffusion  extracellular to periplasm | L glycinylglutamate [extracellular space] ⇌ L glycinylglutamate [periplasm] | several | - | PP_0883 | -
L Glycinylglycine transport via diffusion  extracellular to periplasm | Glycylglycine C4H8N2O3 [extracellular space] ⇌ Glycylglycine C4H8N2O3 [periplasm] | several | - | PP_0883 | -
L Glycinylmethionine transport via diffusion  extracellular to periplasm | L Glycinylmethionine [extracellular space] ⇌ L Glycinylmethionine [periplasm] | several | - | PP_0883 | -
L GlyPhe transport via diffusion  extracellular to periplasm | Glycylphenylalanine [extracellular space] ⇌ Glycylphenylalanine [periplasm] | several | - | PP_0883 | -
L Glycinylserine transport via diffusion  extracellular to periplasm | L glycinylserine [extracellular space] ⇌ L glycinylserine [periplasm] | several | - | PP_0883 | -
Hexadecanoate transport via facilitated irreversible diffusion (extracellular to periplasm) | Hexadecanoate (n-C16:0) [extracellular space] → Hexadecanoate (n-C16:0) [periplasm] | several | - | PP_1689 | -
Hexadecenoate transport via facilitated irreversible diffusion (extracellular to periplasm) | Hexadecenoate (n-C16:1) [extracellular space] → Hexadecenoate (n-C16:1) [periplasm] | several | - | PP_1689 | -
L Histidinylglycine transport via diffusion  extracellular to periplasm | L histidinylglycine [extracellular space] ⇌ L histidinylglycine [periplasm] | several | - | PP_0883 | -
L Histidinylhistidine transport via diffusion  extracellular to periplasm | L histidinylhistidine [extracellular space] ⇌ L histidinylhistidine [periplasm] | several | - | PP_0883 | -
Heptanoate transport via diffusion  extracellular to periplasm | Heptanoate [extracellular space] → Heptanoate [periplasm] | several | - | PP_1689 | -
Leucylleucine transport via diffusion  extracellular to periplasm | Leucylleucine [extracellular space] ⇌ Leucylleucine [periplasm] | several | - | PP_0883 | -
Linoleic acid  n C182  transport periplasm | Linoleic acid (all cis C18:2) n-6 [extracellular space] → Linoleic acid (all cis C18:2) n-6 [periplasm] | several | - | PP_1689 | -
Nonanoate transport via diffusion  extracellular to periplasm | Nonanoate C9H17O2 [extracellular space] → Nonanoate C9H17O2 [periplasm] | several | - | PP_1689 | -
Octadecanoate transport via facilitated irreversible diffusion (extracellular to periplasm) | Octadecanoate (n-C18:0) [extracellular space] → Octadecanoate (n-C18:0) [periplasm] | several | - | PP_1689 | -
Octadecenoate (n-C18:1) transport via facilitated irreversible diffusion (extracellular to periplasm) | Octadecenoate (n-C18:1) [extracellular space] → Octadecenoate (n-C18:1) [periplasm] | several | - | PP_1689 | -
1  Phenyldecanoic acid transport via diffusion  extracellular to periplasm | 10 Phenyldecanoic acid [extracellular space] → 10 Phenyldecanoic acid [periplasm] | several | - | PP_1689 | -
7 Phenylheptanoic acid transport via diffusion  extracellular to periplasm | 7 Phenylheptanoic acid [extracellular space] → 7 Phenylheptanoic acid [periplasm] | several | - | PP_1689 | -
6 Phenylhexanoic transport via diffusion  extracellular to periplasm | 6 Phenylhexanoic acid [extracellular space] → 6 Phenylhexanoic acid [periplasm] | several | - | PP_1689 | -
9 Phenylnonanoic acid transport via diffusion  extracellular to periplasm | 9 Phenylnonanoic acid [extracellular space] → 9 Phenylnonanoic acid [periplasm] | several | - | PP_1689 | -
8 Phenyloctanoic acid transport via diffusion  extracellular to periplasm | 8 Phenyloctanoic acid [extracellular space] → 8 Phenyloctanoic acid [periplasm] | several | - | PP_1689 | -
5 Phenylvaleric acid transport via diffusion  extracellular to periplasm | 5 phenylvaleric acid [extracellular space] → 5 phenylvaleric acid [periplasm] | several | - | PP_1689 | -
6E  Octadec 6 enoic acid transport via facilitated irreversible diffusion  extracellular to periplasm | Petroselaidic acid [extracellular space] → Petroselaidic acid [periplasm] | several | - | PP_1689 | -
Tetradecanoate transport via facilitated irreversible diffusion (extracellular to periplasm) | Tetradecanoate (n-C14:0) [extracellular space] → Tetradecanoate (n-C14:0) [periplasm] | several | - | PP_1689 | -
Tetradecenoate transport via facilitated irreversible diffusion (extracellular to periplasm) | Tetradecenoate (n-C14:1) [extracellular space] → Tetradecenoate (n-C14:1) [periplasm] | several | - | PP_1689 | -
Vacenic acid  transport via  extracellular to periplasm | Vaccenic acid [extracellular space] → Vaccenic acid [periplasm] | several | - | PP_1689 | -
Vanillin transport via diffusion  extracellular to periplasm | Vanillin [extracellular space] ⇌ Vanillin [periplasm] | several | - | PP_3739 | -
Vanillate transport via diffusion  extracellular to periplasm | Vanillate [extracellular space] ⇌ Vanillate [periplasm] | several | - | PP_1383 or PP_3739 | -
6 acetylthiohexanoic acid transport via diffusion  extracellular to periplasm | 6 acetylthiohexanoic acid [extracellular space] → 6 acetylthiohexanoic acid [periplasm] | several | - | PP_1689 | -
Nicotinic acid transport | 6-Hydroxynicotinate [extracellular space] ⇌ 6-Hydroxynicotinate [periplasm] | several | - | PP_3939 | -
L Alaninylhistidine transport via diffusion  extracellular to periplasm | L alaninylhistidine [extracellular space] ⇌ L alaninylhistidine [periplasm] | several | - | PP_0883 | -
L Alaninylleucine transport via diffusion  extracellular to periplasm | L alaninylleucine [extracellular space] ⇌ L alaninylleucine [periplasm] | several | - | PP_0883 | -
L Alaninylthreonine transport via diffusion  extracellular to periplasm | L alaninylthreonine [extracellular space] ⇌ L alaninylthreonine [periplasm] | several | - | PP_0883 | -
L Alaninyltryptophan transport via diffusion  extracellular to periplasm | L alaninyltryptophan [extracellular space] ⇌ L alaninyltryptophan [periplasm] | several | - | PP_0883 | -
Beta alanyl L alanine transport via diffusion  extracellular to periplasm | Beta alanylL alanine [extracellular space] ⇌ Beta alanylL alanine [periplasm] | several | - | PP_0883 | -
Beta alanyl beta alanine transport via diffusion  extracellular to periplasm | Beta alanyl beta alanine [extracellular space] ⇌ Beta alanyl beta alanine [periplasm] | several | - | PP_0883 | -
Beta alanyl L glycine transport via diffusion  extracellular to periplasm | Beta alanylL glycine [extracellular space] ⇌ Beta alanylL glycine [periplasm] | several | - | PP_0883 | -
L Histidinylglycine transport via diffusion  extracellular to periplasm | Beta alanylL leucine [extracellular space] ⇌ Beta alanylL leucine [periplasm] | several | - | PP_0883 | -
Beta Alaninamide transport via diffusion  extracellular to periplasm | Beta Alaninamide [extracellular space] ⇌ Beta Alaninamide [periplasm] | several | - | PP_0883 | -
Fatty acid (dodecanoate) transport via facilitated irreversible diffusion (extracellular to periplasm) | Dodecanoate (n-C12:0) [extracellular space] → Dodecanoate (n-C12:0) [periplasm] | several | - | PP_1689 | -
Protocatechuate outher membrane transport | 3,4-Dihydroxybenzoate [extracellular space] ⇌ 3,4-Dihydroxybenzoate [periplasm] | several | - | PP_1382 | -
4-Hydroxybenzoate transport (extracellular) | 4-Hydroxybenzoate [extracellular space] ⇌ 4-Hydroxybenzoate [periplasm] | several | - | PP_1383 | -

Genes: PP_3168, PP_0883, PP_0525, PP_5306, PP_5307, PP_5308, PP_1206, PP_1689, PP_3739, PP_1383, PP_3939, PP_1382